Pathway: Pantothenate and CoA biosynthesis - Agrococcus sp. SL85
KEGG pathway agrs00770
Organism: Agrococcus sp. SL85 (Prokaryotes > Bacteria > Actinomycetota > Agrococcus)
Projected from a reference pathway through KEGG orthologs, so not all of it need apply to this organism.
Only part of this genome's gene assignments is listed here.
Class: Metabolism > Metabolism of cofactors and vitamins

[Reactions]
* Pantetheine 4'-phosphate <=> Dephospho-CoA. ATP + Pantetheine 4'-phosphate <=> Diphosphate + Dephospho-CoA (R03035, EC 2.7.7.3). Catalysed by pantetheine-phosphate adenylyltransferase: coaD (OVA14_00980).
* L-Aspartate => beta-Alanine. L-Aspartate <=> beta-Alanine + CO2 (R00489, EC 4.1.1.11). Catalysed by aspartate 1-decarboxylase: panD (OVA14_07545).
* (R)-Pantoate + beta-Alanine => Pantothenate. ATP + (R)-Pantoate + beta-Alanine <=> AMP + Diphosphate + Pantothenate (R02473, EC 6.3.2.1). Catalysed by pantoate--beta-alanine ligase: panC (OVA14_02975).
* Pantothenate => D-4'-Phosphopantothenate. ATP + Pantothenate <=> ADP + D-4'-Phosphopantothenate (R03018, EC 2.7.1.33). Catalysed by type I pantothenate kinase: coaA (OVA14_02370).
* Pyruvate => (S)-2-Acetolactate. (S)-2-Acetolactate + CO2 <=> 2 Pyruvate (R00226, EC 2.2.1.6). Catalysed by acetolactate synthase I/III small subunit: ilvN (OVA14_08225).
* Pantetheine => Pantetheine 4'-phosphate. ATP + Pantetheine <=> ADP + Pantetheine 4'-phosphate (R02971, EC 2.7.1.33). Catalysed by type I pantothenate kinase: coaA.
* N-((R)-Pantothenoyl)-L-cysteine => (R)-4'-Phosphopantothenoyl-L-cysteine. ATP + N-((R)-Pantothenoyl)-L-cysteine <=> ADP + (R)-4'-Phosphopantothenoyl-L-cysteine (R04391, EC 2.7.1.33). Catalysed by type I pantothenate kinase: coaA.
